# Metabolic pathways - Pseudomonas chlororaphis subsp. aurantiaca (part 5 of 10)
KEGG pathway pcp01100
Organism: Pseudomonas chlororaphis subsp. aurantiaca (Prokaryotes > Bacteria > other Gammaproteobacteria > Pseudomonas)
Derived from the reference map by orthology, which does not show that the pathway is active here.

Cysteine biosynthesis, serine => cysteine (module M00021, complete in this genome)
1. L-Serine <=> O-Acetyl-L-serine. L-Serine + Acetyl-CoA <=> O-Acetyl-L-serine + CoA (R00586, EC 2.3.1.30). Catalysed by serine O-acetyltransferase: JM49_06425, JM49_29155.
2. O-Acetyl-L-serine + Hydrogen sulfide <=> L-Cysteine. O-Acetyl-L-serine + Hydrogen sulfide <=> L-Cysteine + Acetate (R00897, EC 2.5.1.47). Catalysed by cysteine synthase: JM49_22815.

GABA biosynthesis, eukaryotes, putrescine => GABA (module M00135, complete in this genome)
1. Putrescine <=> N-Acetylputrescine. Reaction R01156. No gene is listed for this step.
2. N-Acetylputrescine <=> N4-Acetylaminobutanal. N-Acetylputrescine + H2O + Oxygen <=> N4-Acetylaminobutanal + Ammonia + Hydrogen peroxide (R04025, EC 1.4.3.4). Catalysed by monoamine oxidase: JM49_15275, JM49_15295.
3. N4-Acetylaminobutanal <=> 4-Acetamidobutanoate. N4-Acetylaminobutanal + NAD+ + H2O <=> 4-Acetamidobutanoate + NADH + H+ (R05050, EC 1.2.1.3). Catalysed by aldehyde dehydrogenase (NAD+): JM49_17595.
4. 4-Acetamidobutanoate <=> 4-Aminobutanoate. Reaction R01987. No gene is listed for this step.

Glutathione biosynthesis, glutamate => glutathione (module M00118, complete in this genome)
1. L-Glutamate <=> gamma-L-Glutamyl-L-cysteine. ATP + L-Glutamate + L-Cysteine <=> ADP + Orthophosphate + gamma-L-Glutamyl-L-cysteine (R00894, EC 6.3.2.2). Catalysed by glutamate---cysteine ligase: JM49_29070.
2. gamma-L-Glutamyl-L-cysteine <=> Glutathione. ATP + gamma-L-Glutamyl-L-cysteine + Glycine <=> ADP + Orthophosphate + Glutathione (R00497, EC 6.3.2.3). Catalysed by glutathione synthase: JM49_02190.

Anthranilate degradation, anthranilate => catechol (module M00637, complete in this genome)
1. Anthranilate <=> Catechol. Anthranilate + Oxygen + NADH + H+ <=> Catechol + Ammonia + CO2 + NAD+ (R00823, EC 1.14.12.1). Catalysed by anthranilate 1,2-dioxygenase (deaminating, decarboxylating) large subunit: JM49_26515; anthranilate 1,2-dioxygenase (deaminating, decarboxylating) small subunit: JM49_26520; anthranilate 1,2-dioxygenase reductase component: antC (JM49_26525). Alternatively: Anthranilate + Oxygen + NADPH + H+ <=> Catechol + Ammonia + CO2 + NADP+ (R00825, EC 1.14.12.1). Catalysed by anthranilate 1,2-dioxygenase (deaminating, decarboxylating) large subunit: JM49_26515; anthranilate 1,2-dioxygenase (deaminating, decarboxylating) small subunit: JM49_26520; anthranilate 1,2-dioxygenase reductase component: antC.

Proline degradation, proline => glutamate (module M00970, complete in this genome)
1. L-Proline <=> (S)-1-Pyrroline-5-carboxylate. L-Proline + Quinone <=> (S)-1-Pyrroline-5-carboxylate + Hydroquinone (R01253, EC 1.5.5.2). Catalysed by RHH-type transcriptional regulator, proline utilization regulon repressor / proline dehydrogenase / delta 1-pyrroline-5-carboxylate dehydrogenase: putA (JM49_27865).
2. (S)-1-Pyrroline-5-carboxylate <=> L-Glutamate 5-semialdehyde. L-Glutamate 5-semialdehyde <=> (S)-1-Pyrroline-5-carboxylate + H2O (R03314). Non-enzymatic.
3. L-Glutamate 5-semialdehyde <=> L-Glutamate. L-Glutamate 5-semialdehyde + NADP+ + H2O <=> L-Glutamate + NADPH + H+ (R13148, EC 1.2.1.88). Catalysed by RHH-type transcriptional regulator, proline utilization regulon repressor / proline dehydrogenase / delta 1-pyrroline-5-carboxylate dehydrogenase: putA.

Cobalamin biosynthesis, anaerobic, uroporphyrinogen III => sirohydrochlorin => cobyrinate a,c-diamide (module M00924, partly present)
1. Uroporphyrinogen III <=> Precorrin 2. Reaction R03194 (JM49_11815, JM49_20845, JM49_01345), as in step 6 of module M00846.
2. Precorrin 2 <=> Sirohydrochlorin. Reaction R03947 (JM49_11815), as in step 7 of module M00846.
3. Sirohydrochlorin <=> Cobalt-sirohydrochlorin. Reaction R05807. No gene is listed for this step.
4. Cobalt-sirohydrochlorin <=> Cobalt-factor III. Cobalt-sirohydrochlorin + S-Adenosyl-L-methionine <=> Cobalt-factor III + S-Adenosyl-L-homocysteine (R05808, EC 2.1.1.151). Catalysed by precorrin-2/cobalt-factor-2 C20-methyltransferase: JM49_27115.
5. Cobalt-factor III <=> Cobalt-precorrin 4. S-Adenosyl-L-methionine + Cobalt-factor III + Reduced acceptor <=> S-Adenosyl-L-homocysteine + Cobalt-precorrin 4 + Acceptor (R11580, EC 2.1.1.272). Catalysed by cobalt-precorrin 5A hydrolase / cobalt-factor III methyltransferase / precorrin-3B C17-methyltransferase: JM49_27110.
6. Cobalt-precorrin 4 <=> Cobalt-precorrin 5A. Cobalt-precorrin 4 + S-Adenosyl-L-methionine <=> Cobalt-precorrin 5A + S-Adenosyl-L-homocysteine (R05810, EC 2.1.1.271). Catalysed by precorrin-4/cobalt-precorrin-4 C11-methyltransferase: JM49_12330.
7. Cobalt-precorrin 5A <=> Cobalt-precorrin 5B. Cobalt-precorrin 5A + H2O <=> Cobalt-precorrin 5B + Acetaldehyde (R07772, EC 3.7.1.12). Catalysed by cobalt-precorrin 5A hydrolase: JM49_12335; cobalt-precorrin 5A hydrolase / cobalt-factor III methyltransferase / precorrin-3B C17-methyltransferase: JM49_27110.
8. Cobalt-precorrin 5B <=> Cobalt-precorrin 6. Cobalt-precorrin 5B + S-Adenosyl-L-methionine <=> Cobalt-precorrin 6 + S-Adenosyl-L-homocysteine (R07773, EC 2.1.1.195). Catalysed by cobalt-precorrin-5B (C1)-methyltransferase: JM49_27135.
9. Cobalt-precorrin 6 <=> Cobalt-dihydro-precorrin 6. Cobalt-precorrin 6 + NADH + H+ <=> Cobalt-dihydro-precorrin 6 + NAD+ (R05812, EC 1.3.1.106). Catalysed by precorrin-6A/cobalt-precorrin-6A reductase: JM49_27140.
10. Cobalt-dihydro-precorrin 6 <=> Cobalt-precorrin 7. Cobalt-dihydro-precorrin 6 + S-Adenosyl-L-methionine <=> Cobalt-precorrin 7 + S-Adenosyl-L-homocysteine + CO2 (R07774, EC 2.1.1.196). Catalysed by precorrin-6B C5,15-methyltransferase / cobalt-precorrin-6B C5,C15-methyltransferase: JM49_27130.
11. Cobalt-precorrin 7 <=> Cobalt-precorrin 8. Cobalt-precorrin 7 + S-Adenosyl-L-methionine <=> Cobalt-precorrin 8 + S-Adenosyl-L-homocysteine (R07775, EC 2.1.1.289). Catalysed by precorrin-6B C5,15-methyltransferase / cobalt-precorrin-6B C5,C15-methyltransferase: JM49_27130.
12. Cobalt-precorrin 8 <=> Cobyrinate (R05814, EC 5.4.99.60). Catalysed by precorrin-8X/cobalt-precorrin-8 methylmutase: JM49_27120.
13. Cobyrinate <=> Cob(II)yrinate a,c diamide. Cobyrinate + 2 L-Glutamine + 2 ATP + 2 H2O <=> Cob(II)yrinate a,c diamide + 2 L-Glutamate + 2 ADP + 2 Orthophosphate (R05815, EC 6.3.5.11). Catalysed by cobyrinic acid a,c-diamide synthase: JM49_08705.

Cobalamin biosynthesis, aerobic, uroporphyrinogen III => precorrin 2 => cobyrinate a,c-diamide (module M00925, partly present)
1. Uroporphyrinogen III <=> Precorrin 2. Reaction R03194 (JM49_11815, JM49_20845, JM49_01345), as in step 6 of module M00846.
2. Precorrin 2 <=> Precorrin 3A. S-Adenosyl-L-methionine + Precorrin 2 <=> S-Adenosyl-L-homocysteine + Precorrin 3A + H+ (R03948, EC 2.1.1.130). Catalysed by precorrin-2/cobalt-factor-2 C20-methyltransferase: JM49_27115.
3. Precorrin 3A <=> Precorrin 3B. Precorrin 3A + Oxygen + NADH + H+ <=> Precorrin 3B + NAD+ + H2O (R05217, EC 1.14.13.83). Catalysed by precorrin-3B synthase: JM49_27125.
4. Precorrin 3B <=> Precorrin 4. S-Adenosyl-L-methionine + Precorrin 3B <=> S-Adenosyl-L-homocysteine + Precorrin 4 (R05180, EC 2.1.1.131). Catalysed by cobalt-precorrin 5A hydrolase / cobalt-factor III methyltransferase / precorrin-3B C17-methyltransferase: JM49_27110.
5. Precorrin 4 <=> Precorrin 5. S-Adenosyl-L-methionine + Precorrin 4 <=> S-Adenosyl-L-homocysteine + Precorrin 5 (R05181, EC 2.1.1.133). Catalysed by precorrin-4/cobalt-precorrin-4 C11-methyltransferase: JM49_12330.
6. Precorrin 5 <=> Precorrin 6X. Precorrin 6X + Acetate + S-Adenosyl-L-homocysteine <=> Precorrin 5 + S-Adenosyl-L-methionine + H2O (R05219, EC 2.1.1.152). Catalysed by precorrin-6A synthase: JM49_19590.
7. Precorrin 6X <=> Precorrin 6Y. Precorrin 6Y + NADP+ <=> Precorrin 6X + NADPH + H+ (R05150, EC 1.3.1.54). Catalysed by precorrin-6A/cobalt-precorrin-6A reductase: JM49_27140.
8. Precorrin 6Y <=> Precorrin 8X. 2 S-Adenosyl-L-methionine + Precorrin 6Y <=> 2 S-Adenosyl-L-homocysteine + Precorrin 8X + CO2 (R05149, EC 2.1.1.132). Catalysed by precorrin-6B C5,15-methyltransferase / cobalt-precorrin-6B C5,C15-methyltransferase: JM49_27130.
9. Precorrin 8X <=> Hydrogenobyrinate (R05177, EC 5.4.99.61). Catalysed by precorrin-8X/cobalt-precorrin-8 methylmutase: JM49_27120.
10. Hydrogenobyrinate <=> Hydrogenobyrinate a,c diamide. Hydrogenobyrinate + 2 L-Glutamine + 2 ATP + 2 H2O <=> Hydrogenobyrinate a,c diamide + 2 Orthophosphate + 2 L-Glutamate + 2 ADP (R05224, EC 6.3.5.9). Catalysed by cobyrinic acid a,c-diamide synthase: JM49_08705.
11. Hydrogenobyrinate a,c diamide <=> Cob(II)yrinate a,c diamide. Hydrogenobyrinate a,c diamide + Cobalt ion + ATP + H2O <=> Cob(II)yrinate a,c diamide + Orthophosphate + ADP + H+ (R05227, EC 6.6.1.2). Catalysed by cobaltochelatase CobN: JM49_12355.

Reductive citrate cycle (Arnon-Buchanan cycle) (module M00173, partly present)
1. Acetyl-CoA <=> Pyruvate. Reaction R01196 or R10866. No gene is listed for this step.
2. Pyruvate <=> Phosphoenolpyruvate. ATP + Pyruvate + H2O <=> AMP + Phosphoenolpyruvate + Orthophosphate (R00199, EC 2.7.9.2). Catalysed by pyruvate, water dikinase: JM49_20885.
3. Phosphoenolpyruvate <=> Oxaloacetate. Orthophosphate + Oxaloacetate <=> H2O + Phosphoenolpyruvate + CO2 (R00345, EC 4.1.1.31). Catalysed by phosphoenolpyruvate carboxylase: JM49_24580.
  Alternative to steps 2-3: Pyruvate <=> Oxaloacetate. ATP + Pyruvate + HCO3- <=> ADP + Orthophosphate + Oxaloacetate (R00344, EC 6.4.1.1). Catalysed by pyruvate carboxylase subunit A: JM49_00570; pyruvate carboxylase subunit B: JM49_00575.
4. Oxaloacetate <=> (S)-Malate. Reaction R00342. No gene is listed for this step.
5. (S)-Malate <=> Fumarate. Reaction R01082 (JM49_07220, JM49_09230, aspA), as in step 9 of module M00009.
6. Fumarate <=> Succinate. Reaction R02164 (sdhA, sdhB, JM49_21730, JM49_21725), as in step 8 of module M00009.
7. Succinate <=> Succinyl-CoA. Reaction R00405 (JM49_21690, sucC), as in step 7 of module M00009.
8. Succinyl-CoA <=> 2-Oxoglutarate. Reaction R01197. No gene is listed for this step.
9. 2-Oxoglutarate <=> Isocitrate. Reaction R00267 (JM49_11740, JM49_11750), as in step 3 of module M00009.
10. Isocitrate <=> cis-Aconitate. Reaction R01900 (JM49_17785, JM49_20560), as in step 2 of module M00009.
11. cis-Aconitate <=> Citrate. Reaction R01325 (JM49_17785, JM49_20560), as in step 2 of module M00009.
12. Citrate <=> (3S)-Citryl-CoA. Reaction R01322. No gene is listed for this step.
13. (3S)-Citryl-CoA <=> Oxaloacetate + Acetyl-CoA. Reaction R00354. No gene is listed for this step.

KDO2-lipid A biosynthesis, Raetz pathway, LpxL-LpxM type (module M00060, partly present)
1. UDP-N-acetyl-alpha-D-glucosamine <=> UDP-3-O-(3-hydroxytetradecanoyl)-N-acetylglucosamine. (3R)-3-Hydroxytetradecanoyl-[acyl-carrier protein] + UDP-N-acetyl-alpha-D-glucosamine <=> Acyl-carrier protein + UDP-3-O-(3-hydroxytetradecanoyl)-N-acetylglucosamine (R04567, EC 2.3.1.129). Catalysed by UDP-N-acetylglucosamine acyltransferase: JM49_24365.
2. UDP-3-O-(3-hydroxytetradecanoyl)-N-acetylglucosamine <=> UDP-3-O-(3-hydroxytetradecanoyl)-D-glucosamine. UDP-3-O-(3-hydroxytetradecanoyl)-N-acetylglucosamine + H2O <=> UDP-3-O-(3-hydroxytetradecanoyl)-D-glucosamine + Acetate (R04587, EC 3.5.1.108). Catalysed by UDP-3-O-[3-hydroxymyristoyl] N-acetylglucosamine deacetylase: JM49_06055.
3. UDP-3-O-(3-hydroxytetradecanoyl)-D-glucosamine <=> UDP-2,3-bis(3-hydroxytetradecanoyl)glucosamine. UDP-3-O-(3-hydroxytetradecanoyl)-D-glucosamine + (3R)-3-Hydroxytetradecanoyl-[acyl-carrier protein] <=> UDP-2,3-bis(3-hydroxytetradecanoyl)glucosamine + Acyl-carrier protein (R04550, EC 2.3.1.191). Catalysed by UDP-3-O-[3-hydroxymyristoyl] glucosamine N-acyltransferase: JM49_24375.
4. UDP-2,3-bis(3-hydroxytetradecanoyl)glucosamine <=> Lipid X. UDP-2,3-bis(3-hydroxytetradecanoyl)glucosamine + H2O <=> UMP + Lipid X (R04549, EC 3.6.1.54). Catalysed by UDP-2,3-diacylglucosamine hydrolase: JM49_11550.
5. UDP-2,3-bis(3-hydroxytetradecanoyl)glucosamine + Lipid X <=> Lipid A disaccharide. UDP-2,3-bis(3-hydroxytetradecanoyl)glucosamine + Lipid X <=> UDP + Lipid A disaccharide (R04606, EC 2.4.1.182). Catalysed by lipid-A-disaccharide synthase: JM49_24360.
6. Lipid A disaccharide <=> 2,3,2'3'-Tetrakis(3-hydroxytetradecanoyl)-D-glucosaminyl-1,6-beta-D-glucosamine 1,4'-bisphosphate. ATP + Lipid A disaccharide <=> ADP + 2,3,2'3'-Tetrakis(3-hydroxytetradecanoyl)-D-glucosaminyl-1,6-beta-D-glucosamine 1,4'-bisphosphate (R04657, EC 2.7.1.130). Catalysed by tetraacyldisaccharide 4'-kinase: JM49_21385.
7. 2,3,2'3'-Tetrakis(3-hydroxytetradecanoyl)-D-glucosaminyl-1,6-beta-D-glucosamine 1,4'-bisphosphate <=> 3-Deoxy-D-manno-octulosonyl-lipid IV(A). 2,3,2'3'-Tetrakis(3-hydroxytetradecanoyl)-D-glucosaminyl-1,6-beta-D-glucosamine 1,4'-bisphosphate + CMP-3-deoxy-D-manno-octulosonate <=> 3-Deoxy-D-manno-octulosonyl-lipid IV(A) + CMP (R04658, EC 2.4.99.12). Catalysed by 3-deoxy-D-manno-octulosonic-acid transferase: JM49_27700.
8. 3-Deoxy-D-manno-octulosonyl-lipid IV(A) <=> KDO2-lipid IVA. 3-Deoxy-D-manno-octulosonyl-lipid IV(A) + CMP-3-deoxy-D-manno-octulosonate <=> KDO2-lipid IVA + CMP (R05074, EC 2.4.99.13). Catalysed by 3-deoxy-D-manno-octulosonic-acid transferase: JM49_27700.
9. KDO2-lipid IVA <=> Lauroyl-KDO2-lipid IV(A). Reaction R05146. No gene is listed for this step.
10. Lauroyl-KDO2-lipid IV(A) <=> KDO2-lipid A. Reaction R05075. No gene is listed for this step.

Methionine biosynthesis, aspartate => homoserine => methionine (module M00017, partly present)
1. L-Aspartate <=> 4-Phospho-L-aspartate. Reaction R00480 (JM49_08330), as in step 1 of module M00016.
2. 4-Phospho-L-aspartate <=> L-Aspartate 4-semialdehyde. Reaction R02291 (JM49_20155), as in step 2 of module M00016.
3. L-Aspartate 4-semialdehyde <=> L-Homoserine. Reaction R01773 (JM49_24785), as in step 3 of module M00018. Alternatively: Reaction R01775 (JM49_24785), as in step 3 of module M00018.
4. L-Homoserine <=> O-Succinyl-L-homoserine. Succinyl-CoA + L-Homoserine <=> CoA + O-Succinyl-L-homoserine (R01777, EC 2.3.1.46). Catalysed by homoserine O-acetyltransferase/O-succinyltransferase: metX (JM49_02120).
5. O-Succinyl-L-homoserine <=> L-Cystathionine. Reaction R03260. No gene is listed for this step.
6. From the product of step 3: L-Homoserine <=> O-Phospho-L-homoserine. Reaction R01771 (thrH, JM49_30155), as in step 4 of module M00018.
7. O-Phospho-L-homoserine <=> L-Cystathionine. Reaction R13363. No gene is listed for this step.
8. L-Cystathionine <=> L-Homocysteine. Reaction R01286. No gene is listed for this step.
9. L-Homocysteine <=> L-Methionine. 5-Methyltetrahydrofolate + L-Homocysteine <=> Tetrahydrofolate + L-Methionine (R00946, EC 2.1.1.13). Catalysed by 5-methyltetrahydrofolate--homocysteine methyltransferase: JM49_12315. Alternatively: 5-Methyltetrahydropteroyltri-L-glutamate + L-Homocysteine <=> Tetrahydropteroyltri-L-glutamate + L-Methionine (R04405, EC 2.1.1.14). Catalysed by 5-methyltetrahydropteroyltriglutamate--homocysteine methyltransferase: JM49_06755.

C5 isoprenoid biosynthesis, non-mevalonate pathway (module M00096, partly present)
1. D-Glyceraldehyde 3-phosphate + Pyruvate <=> 1-Deoxy-D-xylulose 5-phosphate. Pyruvate + D-Glyceraldehyde 3-phosphate <=> 1-Deoxy-D-xylulose 5-phosphate + CO2 (R05636, EC 2.2.1.7). Catalysed by 1-deoxy-D-xylulose-5-phosphate synthase: JM49_03810.
2. 1-Deoxy-D-xylulose 5-phosphate <=> 2-C-Methyl-D-erythritol 4-phosphate. 2-C-Methyl-D-erythritol 4-phosphate + NADP+ <=> 1-Deoxy-D-xylulose 5-phosphate + NADPH + H+ (R05688, EC 1.1.1.267). Catalysed by 1-deoxy-D-xylulose-5-phosphate reductoisomerase: JM49_24395.
3. 2-C-Methyl-D-erythritol 4-phosphate <=> 4-(Cytidine 5'-diphospho)-2-C-methyl-D-erythritol. 2-C-Methyl-D-erythritol 4-phosphate + CTP <=> 4-(Cytidine 5'-diphospho)-2-C-methyl-D-erythritol + Diphosphate (R05633, EC 2.7.7.60). Catalysed by 2-C-methyl-D-erythritol 4-phosphate cytidylyltransferase: ispD (JM49_24315).
4. 4-(Cytidine 5'-diphospho)-2-C-methyl-D-erythritol <=> 2-Phospho-4-(cytidine 5'-diphospho)-2-C-methyl-D-erythritol. 4-(Cytidine 5'-diphospho)-2-C-methyl-D-erythritol + ATP <=> 2-Phospho-4-(cytidine 5'-diphospho)-2-C-methyl-D-erythritol + ADP (R05634, EC 2.7.1.148). Catalysed by 4-diphosphocytidyl-2-C-methyl-D-erythritol kinase: JM49_05560.
5. 2-Phospho-4-(cytidine 5'-diphospho)-2-C-methyl-D-erythritol <=> 2-C-Methyl-D-erythritol 2,4-cyclodiphosphate. 2-Phospho-4-(cytidine 5'-diphospho)-2-C-methyl-D-erythritol <=> 2-C-Methyl-D-erythritol 2,4-cyclodiphosphate + CMP (R05637, EC 4.6.1.12). Catalysed by 2-C-methyl-D-erythritol 2,4-cyclodiphosphate synthase: ispF (JM49_24295).
6. 2-C-Methyl-D-erythritol 2,4-cyclodiphosphate <=> 1-Hydroxy-2-methyl-2-butenyl 4-diphosphate. 2-C-Methyl-D-erythritol 2,4-cyclodiphosphate + 2 Reduced ferredoxin <=> 1-Hydroxy-2-methyl-2-butenyl 4-diphosphate + H2O + 2 Oxidized ferredoxin (R08689, EC 1.17.7.1). Catalysed by (E)-4-hydroxy-3-methylbut-2-enyl-diphosphate synthase: JM49_06490. Alternatively: 1-Hydroxy-2-methyl-2-butenyl 4-diphosphate + H2O + Oxidized flavodoxin <=> 2-C-Methyl-D-erythritol 2,4-cyclodiphosphate + Reduced flavodoxin (R10859, EC 1.17.7.3). Catalysed by (E)-4-hydroxy-3-methylbut-2-enyl-diphosphate synthase: JM49_06490.
7. 1-Hydroxy-2-methyl-2-butenyl 4-diphosphate <=> Isopentenyl diphosphate. 1-Hydroxy-2-methyl-2-butenyl 4-diphosphate + 2 Reduced ferredoxin + 2 H+ <=> Isopentenyl diphosphate + 2 Oxidized ferredoxin + H2O (R05884, EC 1.17.7.4). Catalysed by 4-hydroxy-3-methylbut-2-en-1-yl diphosphate reductase: ispH (JM49_04710).
8. Isopentenyl diphosphate <=> Dimethylallyl diphosphate. Reaction R01123. No gene is listed for this step.

Pimeloyl-ACP biosynthesis, BioC-BioH pathway, malonyl-ACP => pimeloyl-ACP (module M00572, partly present)
1. Malonyl-[acyl-carrier protein] <=> Malonyl-[acp] methyl ester. S-Adenosyl-L-methionine + Malonyl-[acyl-carrier protein] <=> S-Adenosyl-L-homocysteine + Malonyl-[acp] methyl ester (R09543, EC 2.1.1.197). Catalysed by malonyl-CoA O-methyltransferase: JM49_02930.
2. Malonyl-[acp] methyl ester <=> 3-Ketoglutaryl-[acp] methyl ester. Malonyl-[acp] methyl ester + Malonyl-[acyl-carrier protein] <=> 3-Ketoglutaryl-[acp] methyl ester + CO2 + Acyl-carrier protein (R10115, EC 2.3.1.179, 2.3.1.41). Catalysed by 3-oxoacyl-[acyl-carrier-protein] synthase I: JM49_12780, JM49_21615, JM49_28010; 3-oxoacyl-[acyl-carrier-protein] synthase II: JM49_05820, JM49_19835, JM49_21285, JM49_28025.
3. 3-Ketoglutaryl-[acp] methyl ester <=> 3-Hydroxyglutaryl-[acp] methyl ester. 3-Ketoglutaryl-[acp] methyl ester + NADPH + H+ <=> 3-Hydroxyglutaryl-[acp] methyl ester + NADP+ (R10116, EC 1.1.1.100). Catalysed by 3-oxoacyl-[acyl-carrier protein] reductase: JM49_05850, fabG, JM49_14485, JM49_20970, JM49_29135.
4. 3-Hydroxyglutaryl-[acp] methyl ester <=> Enoylglutaryl-[acp] methyl ester. 3-Hydroxyglutaryl-[acp] methyl ester <=> Enoylglutaryl-[acp] methyl ester + H2O (R10117, EC 4.2.1.59). Catalysed by 3-hydroxyacyl-[acyl-carrier-protein] dehydratase: JM49_24370.
5. Enoylglutaryl-[acp] methyl ester <=> Glutaryl-[acp] methyl ester. Reaction R10118. No gene is listed for this step.
6. Glutaryl-[acp] methyl ester <=> 3-Ketopimeloyl-[acp] methyl ester. Glutaryl-[acp] methyl ester + Malonyl-[acyl-carrier protein] <=> 3-Ketopimeloyl-[acp] methyl ester + CO2 + Acyl-carrier protein (R10119, EC 2.3.1.179, 2.3.1.41). Catalysed by 3-oxoacyl-[acyl-carrier-protein] synthase I: JM49_12780, JM49_21615, JM49_28010; 3-oxoacyl-[acyl-carrier-protein] synthase II: JM49_05820, JM49_19835, JM49_21285, JM49_28025.
7. 3-Ketopimeloyl-[acp] methyl ester <=> 3-Hydroxypimeloyl-[acp] methyl ester. 3-Ketopimeloyl-[acp] methyl ester + NADPH + H+ <=> 3-Hydroxypimeloyl-[acp] methyl ester + NADP+ (R10120, EC 1.1.1.100). Catalysed by 3-oxoacyl-[acyl-carrier protein] reductase: JM49_05850, fabG, JM49_14485, JM49_20970, JM49_29135.
8. 3-Hydroxypimeloyl-[acp] methyl ester <=> Enoylpimeloyl-[acp] methyl ester. 3-Hydroxypimeloyl-[acp] methyl ester <=> Enoylpimeloyl-[acp] methyl ester + H2O (R10121, EC 4.2.1.59). Catalysed by 3-hydroxyacyl-[acyl-carrier-protein] dehydratase: JM49_24370.
9. Enoylpimeloyl-[acp] methyl ester <=> Pimeloyl-[acyl-carrier protein] methyl ester. Reaction R10122. No gene is listed for this step.
10. Pimeloyl-[acyl-carrier protein] methyl ester <=> Pimeloyl-[acyl-carrier protein]. Pimeloyl-[acyl-carrier protein] methyl ester + H2O <=> Pimeloyl-[acyl-carrier protein] + Methanol (R09725, EC 3.1.1.85). Catalysed by pimeloyl-[acyl-carrier protein] methyl ester esterase: JM49_02925.

Methionine salvage pathway (module M00034, partly present)
1. L-Methionine <=> S-Adenosyl-L-methionine. Reaction R00177 (JM49_02440), as in step 1 of module M00035.
2. S-Adenosyl-L-methionine <=> S-Adenosylmethioninamine. Reaction R00178. No gene is listed for this step.
3. S-Adenosylmethioninamine <=> 5'-Methylthioadenosine. Reaction R01920. No gene is listed for this step.
4. 5'-Methylthioadenosine <=> 5-Methylthio-D-ribose. Reaction R01401. No gene is listed for this step.
5. 5-Methylthio-D-ribose <=> S-Methyl-5-thio-D-ribose 1-phosphate. Reaction R04143. No gene is listed for this step.
  Alternative to steps 4-5: 5'-Methylthioadenosine <=> S-Methyl-5-thio-D-ribose 1-phosphate. 5'-Methylthioadenosine + Orthophosphate <=> Adenine + S-Methyl-5-thio-D-ribose 1-phosphate (R01402, EC 2.4.2.28). Catalysed by 5'-methylthioadenosine phosphorylase: JM49_00260; purine-nucleoside/S-methyl-5'-thioadenosine phosphorylase / adenosine deaminase: JM49_04775, JM49_05405.
6. S-Methyl-5-thio-D-ribose 1-phosphate <=> S-Methyl-5-thio-D-ribulose 1-phosphate (R04420, EC 5.3.1.23). Catalysed by methylthioribose-1-phosphate isomerase: JM49_09295.
7. S-Methyl-5-thio-D-ribulose 1-phosphate <=> 2,3-Diketo-5-methylthiopentyl-1-phosphate. S-Methyl-5-thio-D-ribulose 1-phosphate <=> 2,3-Diketo-5-methylthiopentyl-1-phosphate + H2O (R07392, EC 4.2.1.109). Catalysed by methylthioribulose-1-phosphate dehydratase: JM49_09130.
8. 2,3-Diketo-5-methylthiopentyl-1-phosphate <=> 2-Hydroxy-3-keto-5-methylthiopentenyl-1-phosphate. Reaction R07393. No gene is listed for this step.
9. 2-Hydroxy-3-keto-5-methylthiopentenyl-1-phosphate <=> 1,2-Dihydroxy-5-(methylthio)pent-1-en-3-one. Reaction R07394. No gene is listed for this step.
  Alternative to steps 8-9: 2,3-Diketo-5-methylthiopentyl-1-phosphate <=> 1,2-Dihydroxy-5-(methylthio)pent-1-en-3-one. 2,3-Diketo-5-methylthiopentyl-1-phosphate + H2O <=> 1,2-Dihydroxy-5-(methylthio)pent-1-en-3-one + Orthophosphate (R07395, EC 3.1.3.77). Catalysed by enolase-phosphatase E1: JM49_09140.
10. 1,2-Dihydroxy-5-(methylthio)pent-1-en-3-one <=> 4-Methylthio-2-oxobutanoic acid. 1,2-Dihydroxy-5-(methylthio)pent-1-en-3-one + Oxygen <=> 4-Methylthio-2-oxobutanoic acid + Formate (R07364, EC 1.13.11.54). Catalysed by 1,2-dihydroxy-3-keto-5-methylthiopentene dioxygenase: JM49_09135.
11. 4-Methylthio-2-oxobutanoic acid <=> L-Methionine. 4-Methylthio-2-oxobutanoic acid + L-Glutamate <=> L-Methionine + 2-Oxoglutarate (R07396, EC 2.6.1.57). Catalysed by aromatic-amino-acid transaminase: JM49_20265.

Lysine degradation, bacteria, L-lysine => D-lysine => succinate (module M00960, partly present)
1. L-Lysine <=> D-Lysine (R00460, EC 5.1.1.10). Catalysed by amino-acid racemase: JM49_16505.
2. D-Lysine <=> 6-Amino-2-oxohexanoate. Reaction R13034. No gene is listed for this step.
3. 6-Amino-2-oxohexanoate <=> Delta1-Piperideine-2-carboxylate. 6-Amino-2-oxohexanoate <=> Delta1-Piperideine-2-carboxylate + H2O (R04175). Non-enzymatic.
4. Delta1-Piperideine-2-carboxylate <=> L-Pipecolate. L-Pipecolate + NADP+ <=> Delta1-Piperideine-2-carboxylate + NADPH + H+ (R02203, EC 1.5.1.21). Catalysed by delta1-piperideine-2-carboxylate reductase: JM49_16210, JM49_23270.
5. L-Pipecolate <=> (S)-2,3,4,5-Tetrahydropyridine-2-carboxylate. (S)-2,3,4,5-Tetrahydropyridine-2-carboxylate <=> L-Pipecolate (R08414). Catalysed by L-pipecolate oxidase: JM49_27390.
6. (S)-2,3,4,5-Tetrahydropyridine-2-carboxylate <=> L-2-Aminoadipate 6-semialdehyde. Reaction R02317. No gene is listed for this step.
7. L-2-Aminoadipate 6-semialdehyde <=> L-2-Aminoadipate (R13037). Catalysed by L-aminoadipate-semialdehyde dehydrogenase: JM49_27395.
8. L-2-Aminoadipate <=> 2-Oxoadipate. L-2-Aminoadipate + 2-Oxoglutarate <=> 2-Oxoadipate + L-Glutamate (R01939, EC 2.6.1.39). Catalysed by 2-aminoadipate transaminase: JM49_09070; 2-aminoadipate transaminase: JM49_06290.
9. 2-Oxoadipate <=> (R)-2-Hydroxyglutarate. 2-Oxoadipate + Oxygen <=> (R)-2-Hydroxyglutarate + CO2 (R13011, EC 1.13.11.93). Catalysed by 2-oxoadipate dioxygenase/decarboxylase: JM49_19660.
10. (R)-2-Hydroxyglutarate <=> 2-Oxoglutarate (R13036, EC 1.1.-.-). Catalysed by (R)-2-hydroxyglutarate dehydrogenase: JM49_14960.
11. 2-Oxoglutarate <=> Succinate. Reaction R12216. No gene is listed for this step.

Thiamine biosynthesis, prokaryotes, AIR (+ DXP/glycine) => TMP/TPP (module M00895, partly present)
1. Sulfur-carrier protein <=> Adenylyl-[sulfur-carrier protein]. Reaction R07459. No gene is listed for this step.
2. Adenylyl-[sulfur-carrier protein] <=> Thiocarboxy-[sulfur-carrier protein]. [Enzyme]-S-sulfanylcysteine + Adenylyl-[sulfur-carrier protein] + Reduced acceptor <=> AMP + Thiocarboxy-[sulfur-carrier protein] + [Enzyme]-cysteine + Acceptor (R07461, EC 2.8.1.4). Catalysed by tRNA uracil 4-sulfurtransferase: JM49_28405.
3. New starting compound: Glycine <=> Iminoglycine. Glycine + Oxygen <=> Iminoglycine + Hydrogen peroxide (R07463, EC 1.4.3.19). Catalysed by glycine oxidase: JM49_04750.
4. 1-Deoxy-D-xylulose 5-phosphate + Iminoglycine + Thiocarboxy-[sulfur-carrier protein] <=> 2-[(2R,5Z)-2-Carboxy-4-methylthiazol-5(2H)-ylidene]ethyl phosphate. 1-Deoxy-D-xylulose 5-phosphate + Iminoglycine + Thiocarboxy-[sulfur-carrier protein] <=> 2-[(2R,5Z)-2-Carboxy-4-methylthiazol-5(2H)-ylidene]ethyl phosphate + Sulfur-carrier protein + 2 H2O (R10247, EC 2.8.1.10). Catalysed by thiazole synthase: JM49_02080.
5. 2-[(2R,5Z)-2-Carboxy-4-methylthiazol-5(2H)-ylidene]ethyl phosphate <=> 2-(2-Carboxy-4-methylthiazol-5-yl)ethyl phosphate. Reaction R09977. No gene is listed for this step.
6. New starting compound: Aminoimidazole ribotide <=> 4-Amino-2-methyl-5-(phosphooxymethyl)pyrimidine. Aminoimidazole ribotide + S-Adenosyl-L-methionine <=> 4-Amino-2-methyl-5-(phosphooxymethyl)pyrimidine + 5'-Deoxyadenosine + L-Methionine + Formate + CO (R03472, EC 4.1.99.17). Catalysed by phosphomethylpyrimidine synthase: JM49_27690.
7. 4-Amino-2-methyl-5-(phosphooxymethyl)pyrimidine <=> 4-Amino-5-hydroxymethyl-2-methylpyrimidine diphosphate. ATP + 4-Amino-2-methyl-5-(phosphooxymethyl)pyrimidine <=> ADP + 4-Amino-5-hydroxymethyl-2-methylpyrimidine diphosphate (R04509, EC 2.7.4.7). Catalysed by hydroxymethylpyrimidine/phosphomethylpyrimidine kinase: JM49_04205.
8. 4-Amino-5-hydroxymethyl-2-methylpyrimidine diphosphate + 2-(2-Carboxy-4-methylthiazol-5-yl)ethyl phosphate <=> Thiamin monophosphate. 4-Amino-5-hydroxymethyl-2-methylpyrimidine diphosphate + 2-(2-Carboxy-4-methylthiazol-5-yl)ethyl phosphate <=> Thiamin monophosphate + Diphosphate + CO2 (R10712, EC 2.5.1.3). Catalysed by thiamine-phosphate pyrophosphorylase: JM49_04200.
9. Thiamin monophosphate <=> Thiamin diphosphate. ATP + Thiamin monophosphate <=> ADP + Thiamin diphosphate (R00617, EC 2.7.4.16). Catalysed by thiamine-monophosphate kinase: JM49_03775.

De novo pyrimidine biosynthesis, glutamine (+ PRPP) => UMP (module M00051, partly present)
1. L-Glutamine <=> Carbamoyl phosphate. 2 ATP + L-Glutamine + HCO3- + H2O <=> 2 ADP + Orthophosphate + L-Glutamate + Carbamoyl phosphate (R00575, EC 6.3.5.5). Catalysed by carbamoyl-phosphate synthase large subunit: carB (JM49_26165); carbamoyl-phosphate synthase small subunit: JM49_26170.
2. Carbamoyl phosphate <=> N-Carbamoyl-L-aspartate. Carbamoyl phosphate + L-Aspartate <=> Orthophosphate + N-Carbamoyl-L-aspartate (R01397, EC 2.1.3.2). Catalysed by aspartate carbamoyltransferase catalytic subunit: pyrB (JM49_02165).
3. N-Carbamoyl-L-aspartate <=> (S)-Dihydroorotate. (S)-Dihydroorotate + H2O <=> N-Carbamoyl-L-aspartate (R01993, EC 3.5.2.3). Catalysed by dihydroorotase: JM49_00440, JM49_02160, JM49_06940.
4. (S)-Dihydroorotate <=> Orotate. (S)-Dihydroorotate + Quinone <=> Orotate + Hydroquinone (R01868, EC 1.3.5.2). Catalysed by dihydroorotate dehydrogenase: JM49_20805.
5. Orotate + 5-Phospho-alpha-D-ribose 1-diphosphate <=> Orotidine 5'-phosphate. Orotidine 5'-phosphate + Diphosphate <=> Orotate + 5-Phospho-alpha-D-ribose 1-diphosphate (R01870, EC 2.4.2.10). Catalysed by orotate phosphoribosyltransferase: pyrE (JM49_01025).
6. Orotidine 5'-phosphate <=> UMP. Orotidine 5'-phosphate <=> UMP + CO2 (R00965, EC 4.1.1.23). Catalysed by orotidine-5'-phosphate decarboxylase: JM49_21530.

Pyocyanine biosynthesis, chorismate => pyocyanine (module M00835, partly present)
1. Chorismate <=> 2-Amino-2-deoxyisochorismate. 2-Amino-2-deoxyisochorismate + L-Glutamate <=> Chorismate + L-Glutamine (R08956, EC 2.6.1.86). Catalysed by 2-amino-4-deoxychorismate synthase: JM49_05455.
2. 2-Amino-2-deoxyisochorismate <=> (5S,6S)-6-Amino-5-hydroxycyclohexa-1,3-diene-1-carboxylate. 2-Amino-2-deoxyisochorismate + H2O <=> (5S,6S)-6-Amino-5-hydroxycyclohexa-1,3-diene-1-carboxylate + Pyruvate (R11463, EC 3.3.2.15). Catalysed by trans-2,3-dihydro-3-hydroxyanthranilic acid synthase: JM49_05460.
3. (5S,6S)-6-Amino-5-hydroxycyclohexa-1,3-diene-1-carboxylate <=> (1R,6S)-6-Amino-5-oxocyclohex-2-ene-1-carboxylate (R09707, EC 5.3.3.17). Catalysed by trans-2,3-dihydro-3-hydroxyanthranilate isomerase: JM49_05450.
4. (1R,6S)-6-Amino-5-oxocyclohex-2-ene-1-carboxylate <=> (1R,5aS,6R)-4a-Hydroxy-1,4,4a,5,5a,6,9,10a-octahydrophenazine-1,6-dicarboxylate. 2 (1R,6S)-6-Amino-5-oxocyclohex-2-ene-1-carboxylate <=> (1R,5aS,6R)-4a-Hydroxy-1,4,4a,5,5a,6,9,10a-octahydrophenazine-1,6-dicarboxylate + H2O (R11568). Catalysed by phenazine biosynthesis protein: JM49_05470, JM49_05475.
